One subsystem of AGORA2 Staphylococcus aureus subsp aureus VRS2, a genome-scale metabolic model of Staphylococcus aureus subsp aureus VRS2, version 2.01: 3 reactions and 8 genes.

1. Superoxide Dismutase, EC 1.15.1.1
   2 H+ + 2 superoxide → Hydrogen peroxide + O2  (cytosol)
   Genes: (MQC_RS06100 or MQC_RS13055) or (MQC_RS06100 or MQC_RS13055)

2. hydrogen peroxide reductase (thioredoxin), EC 1.11.1.7
   Hydrogen peroxide + Reduced thioredoxin → 2 H2O + Oxidized thioredoxin  (cytosol)
   Genes: MQC_RS17635 or MQC_RS11050 or MQC_RS09395 or MQC_RS15055 or MQC_RS09365

3. Hydrogen-Peroxide:Hydrogen-Peroxide Oxidoreductase Ec:1.11.1.6
   2 Hydrogen peroxide → 2 H2O + O2  (cytosol)
   Genes: MQC_RS12015

Genes: MQC_RS06100, MQC_RS13055, MQC_RS17635, MQC_RS11050, MQC_RS09395, MQC_RS15055, MQC_RS09365, MQC_RS12015

Subsystem: ROS detoxification